A KEGG organism pathway
Organism: Aeromonas sp. CU5 (Prokaryotes > Bacteria > other Gammaproteobacteria > Aeromonas)
The steps and any description are KEGG's general ones. This genome's genes are matched to them by orthology.

Reaction sequence 1 (genes listed for only part of it):
(1) Sulfur-carrier protein => Adenylyl-[sulfur-carrier protein]. Sulfur-carrier protein + ATP <=> Adenylyl-[sulfur-carrier protein] + Diphosphate (R07459, EC 2.7.7.73). Catalysed by sulfur carrier protein ThiS adenylyltransferase: CK911_19050.
(2) Adenylyl-[sulfur-carrier protein] => Thiocarboxy-[sulfur-carrier protein]. [Enzyme]-S-sulfanylcysteine + Adenylyl-[sulfur-carrier protein] + Reduced acceptor <=> AMP + Thiocarboxy-[sulfur-carrier protein] + [Enzyme]-cysteine + Acceptor (R07461, EC 2.8.1.4). Catalysed by tRNA uracil 4-sulfurtransferase: CK911_04430.
(3) New starting compound: L-Tyrosine => Iminoglycine. L-Tyrosine + S-Adenosyl-L-methionine + Reduced acceptor <=> Iminoglycine + 4-Cresol + 5'-Deoxyadenosine + L-Methionine + Acceptor (R10246, EC 4.1.99.19). Catalysed by 2-iminoacetate synthase: CK911_19065.
(4) 1-Deoxy-D-xylulose 5-phosphate + Iminoglycine + Thiocarboxy-[sulfur-carrier protein] => 2-[(2R,5Z)-2-Carboxy-4-methylthiazol-5(2H)-ylidene]ethyl phosphate. 1-Deoxy-D-xylulose 5-phosphate + Iminoglycine + Thiocarboxy-[sulfur-carrier protein] <=> 2-[(2R,5Z)-2-Carboxy-4-methylthiazol-5(2H)-ylidene]ethyl phosphate + Sulfur-carrier protein + 2 H2O (R10247, EC 2.8.1.10). Catalysed by thiazole synthase: CK911_19060.
(5) 2-[(2R,5Z)-2-Carboxy-4-methylthiazol-5(2H)-ylidene]ethyl phosphate => 2-(2-Carboxy-4-methylthiazol-5-yl)ethyl phosphate. Reaction R09977. No gene is listed for this step.
(6) New starting compound: Aminoimidazole ribotide => 4-Amino-2-methyl-5-(phosphooxymethyl)pyrimidine. Aminoimidazole ribotide + S-Adenosyl-L-methionine <=> 4-Amino-2-methyl-5-(phosphooxymethyl)pyrimidine + 5'-Deoxyadenosine + L-Methionine + Formate + CO (R03472, EC 4.1.99.17). Catalysed by phosphomethylpyrimidine synthase: CK911_19040.
(7) 4-Amino-2-methyl-5-(phosphooxymethyl)pyrimidine => 4-Amino-5-hydroxymethyl-2-methylpyrimidine diphosphate. ATP + 4-Amino-2-methyl-5-(phosphooxymethyl)pyrimidine <=> ADP + 4-Amino-5-hydroxymethyl-2-methylpyrimidine diphosphate (R04509, EC 2.7.4.7). Catalysed by hydroxymethylpyrimidine kinase / phosphomethylpyrimidine kinase / thiamine-phosphate diphosphorylase: CK911_19045.
(8) 4-Amino-5-hydroxymethyl-2-methylpyrimidine diphosphate + 2-(2-Carboxy-4-methylthiazol-5-yl)ethyl phosphate => Thiamin monophosphate. 4-Amino-5-hydroxymethyl-2-methylpyrimidine diphosphate + 2-(2-Carboxy-4-methylthiazol-5-yl)ethyl phosphate <=> Thiamin monophosphate + Diphosphate + CO2 (R10712, EC 2.5.1.3). Catalysed by hydroxymethylpyrimidine kinase / phosphomethylpyrimidine kinase / thiamine-phosphate diphosphorylase: CK911_19045.
(9) Thiamin monophosphate => Thiamin diphosphate. ATP + Thiamin monophosphate <=> ADP + Thiamin diphosphate (R00617, EC 2.7.4.16). Catalysed by thiamine-monophosphate kinase: thiL (CK911_00160).

Reaction sequence 2 (genes listed for only part of it):
(1) 5-(2-Hydroxyethyl)-4-methylthiazole => 4-Methyl-5-(2-phosphooxyethyl)thiazole. Reaction R04448. No gene is listed for this step.
(2) New starting compound: 4-Amino-5-hydroxymethyl-2-methylpyrimidine => 4-Amino-2-methyl-5-(phosphooxymethyl)pyrimidine. ATP + 4-Amino-5-hydroxymethyl-2-methylpyrimidine <=> ADP + 4-Amino-2-methyl-5-(phosphooxymethyl)pyrimidine (R03471, EC 2.7.1.49). Catalysed by hydroxymethylpyrimidine kinase / phosphomethylpyrimidine kinase / thiamine-phosphate diphosphorylase: CK911_19045.
(3) 4-Amino-2-methyl-5-(phosphooxymethyl)pyrimidine => 4-Amino-5-hydroxymethyl-2-methylpyrimidine diphosphate. Reaction R04509 (CK911_19045), as in step 7 of reaction sequence 1.
(4) 4-Amino-5-hydroxymethyl-2-methylpyrimidine diphosphate + 4-Methyl-5-(2-phosphooxyethyl)thiazole => Thiamin monophosphate. 4-Amino-5-hydroxymethyl-2-methylpyrimidine diphosphate + 4-Methyl-5-(2-phosphooxyethyl)thiazole <=> Diphosphate + Thiamin monophosphate (R03223, EC 2.5.1.3). Catalysed by hydroxymethylpyrimidine kinase / phosphomethylpyrimidine kinase / thiamine-phosphate diphosphorylase: CK911_19045.

Further reactions:
Thiamin monophosphate => Thiamine. Thiamin monophosphate + H2O <=> Thiamine + Orthophosphate (R02135, EC 3.1.3.1, 3.1.3.100). Catalysed by alkaline phosphatase: CK911_04225, CK911_04230; ribosome biogenesis GTPase / thiamine phosphate phosphatase: CK911_20930.
Thiamin diphosphate => Thiamin monophosphate. Thiamin diphosphate + H2O <=> Thiamin monophosphate + Orthophosphate (R00615, EC 3.6.1.-). Catalysed by ribosome biogenesis GTPase / thiamine phosphate phosphatase: CK911_20930.
Thiamin diphosphate => Thiamin triphosphate. Thiamin diphosphate + ADP <=> Thiamin triphosphate + AMP (R11319, EC 2.7.4.3). Catalysed by adenylate kinase: CK911_05625.
D-Glyceraldehyde 3-phosphate + Pyruvate => 1-Deoxy-D-xylulose 5-phosphate. Pyruvate + D-Glyceraldehyde 3-phosphate <=> 1-Deoxy-D-xylulose 5-phosphate + CO2 (R05636, EC 2.2.1.7). Catalysed by 1-deoxy-D-xylulose-5-phosphate synthase: CK911_00190.
[Enzyme]-cysteine + L-Cysteine => [Enzyme]-S-sulfanylcysteine. [Enzyme]-cysteine + L-Cysteine <=> [Enzyme]-S-sulfanylcysteine + L-Alanine (R07460, EC 2.8.1.7). Catalysed by cysteine desulfurase: CK911_09030.

This pathway is Thiamine metabolism - Aeromonas sp. CU5.
KEGG pathway aem00730
Class: Metabolism > Metabolism of cofactors and vitamins

Modules complete in this genome:
Thiamine biosynthesis, prokaryotes, AIR (+ DXP/tyrosine) => TMP/TPP (M00127)
